One subsystem of Microcystis_aeruginosa_SPC_777_net_KBase_model (jackmeersman/ComputationalBiologyResearch), a genome-scale metabolic model of Microcystis aeruginosa: 7 reactions and 2 genes.
The model file names no subsystems; reactions are grouped by the subsystem or pathway that their identifiers have in BiGG, VMH, KEGG or MetaCyc, so a group may be only a fragment of its pathway.

- Acetyl-CoA + Hexanoyl-CoA <-> CoA + 3-Oxooctanoyl-CoA in the cytosol_0. Hexanoyl-CoA:acetyl-CoA C-acyltransferase (EC 2.3.1.16), encoded by kb|g.32213.CDS.1922.
- Acetyl-CoA + Octanoyl-CoA <-> CoA + 3-Oxodecanoyl-CoA in the cytosol_0. Octanoyl-CoA:acetyl-CoA C-acyltransferase (EC 2.3.1.16), encoded by kb|g.32213.CDS.1922.
- Acetyl-CoA + Myristoyl-CoA <-> CoA + 3-Oxopalmitoyl-CoA in the cytosol_0. myristoyl-CoA:acetylCoA C-myristoyltransferase (EC 2.3.1.155, 2.3.1.16), encoded by kb|g.32213.CDS.1922.
- Acetyl-CoA + Decanoyl-CoA <-> CoA + 3-Oxododecanoyl-CoA in the cytosol_0. Decanoyl-CoA:acetyl-CoA C-acyltransferase (EC 2.3.1.16), encoded by kb|g.32213.CDS.1922.
- Acetyl-CoA + Butyryl-CoA <-> CoA + 3-Oxohexanoyl-CoA in the cytosol_0. butanoyl CoA acetyl CoA C butanoyltransferase (EC 2.3.1.16, 2.3.1.9), encoded by ((kb|g.32213.CDS.1922)) or ((kb|g.32213.CDS.1922)).
- NADP + (R)-3-Hydroxyacyl-CoA <-> NADPH + H+ + 3-Oxoacyl-CoA in the cytosol_0. (3R)-3-Hydroxyacyl-CoA:NADP+ oxidoreductase (EC 1.1.1.330, 1.1.1.36), encoded by kb|g.32213.CDS.1503.
- Acetyl-CoA + Lauroyl-CoA <-> CoA + 3-Oxotetradecanoyl-CoA in the cytosol_0. Lauroyl-CoA:acetyl-CoA C-acyltransferase (EC 2.3.1.16), encoded by kb|g.32213.CDS.1922.

Subsystem: Fatty acid elongation